Vitamin B12 and protoheme metabolism in an organism or community that the file does not name
Subsystem of SRR9220014.asm1 (Gibbons-Lab/2021_microbiome_course_data), a genome-scale metabolic model of an organism or community that the file does not name. It holds 3 reactions and 2 genes.
The model file names no subsystems; reactions are grouped by the subsystem or pathway that their identifiers have in BiGG, VMH, KEGG or MetaCyc, so a group may be only a fragment of its pathway.

1. GDOCBIK
   Adenosyl cobinamide + GTP <-> Adenosyl cobinamide phosphate + GDP + H+  (cytosol)
   Genes: k141_1622_235

2. SAMU3
   S-Adenosyl-L-methionine + 7 H+ + Uroporphyrinogen III -> S-Adenosyl-L-homocysteine + Precorrin-1  (cytosol)
   Genes: k141_270_165

3. ALMPC
   S-Adenosyl-L-methionine + Precorrin-1 -> S-Adenosyl-L-homocysteine + Dihydrosirohydrochlorin + 8 H+  (cytosol)
   Genes: k141_270_165

Genes: k141_270_165, k141_1622_235